A KEGG organism pathway
Organism: Paenibacillus sp. Y412MC10 (Prokaryotes > Bacteria > Bacilli > Paenibacillus)
The steps and any description are KEGG's general ones. This genome's genes are matched to them by orthology.

Genes
  GYMC10_R0001: 16S ribosomal RNA [K01977]
  GYMC10_R0004: 16S ribosomal RNA [K01977]
  GYMC10_R0009: 16S ribosomal RNA [K01977]
  GYMC10_R0025: 16S ribosomal RNA [K01977]
  GYMC10_R0030: 16S ribosomal RNA [K01977]
  GYMC10_R0079: 16S ribosomal RNA [K01977]
  GYMC10_R0096: 16S ribosomal RNA [K01977]
  GYMC10_R0100: 16S ribosomal RNA [K01977]
  GYMC10_R0002: 23S ribosomal RNA [K01980]
  GYMC10_R0005: 23S ribosomal RNA [K01980]
  GYMC10_R0013: 23S ribosomal RNA [K01980]
  GYMC10_R0026: 23S ribosomal RNA [K01980]
  GYMC10_R0031: 23S ribosomal RNA [K01980]
  GYMC10_R0078: 23S ribosomal RNA [K01980]
  GYMC10_R0092: 23S ribosomal RNA [K01980]
  GYMC10_R0098: 23S ribosomal RNA [K01980]
  GYMC10_R0003: 5S ribosomal RNA [K01985]
  GYMC10_R0006: 5S ribosomal RNA [K01985]
  GYMC10_R0010: 5S ribosomal RNA [K01985]
  GYMC10_R0027: 5S ribosomal RNA [K01985]
  GYMC10_R0032: 5S ribosomal RNA [K01985]
  GYMC10_R0091: 5S ribosomal RNA [K01985]
  GYMC10_R0095: 5S ribosomal RNA [K01985]
  GYMC10_R0097: 5S ribosomal RNA [K01985]
  GYMC10_2183: RNA binding S1 domain protein [K02945]
  GYMC10_4157: ribosomal protein S2 [K02967]
  GYMC10_5742: ribosomal protein S3 [K02982]
  GYMC10_1921: ribosomal protein S4 [K02986]
  GYMC10_5731: ribosomal protein S5 [K02988]
  GYMC10_6323: ribosomal protein S6 [K02990]
  GYMC10_5753: ribosomal protein S7 [K02992]
  GYMC10_5734: ribosomal protein S8 [K02994]
  GYMC10_5716: ribosomal protein S9 [K02996]
  GYMC10_5749: ribosomal protein S10 [K02946]
  GYMC10_5754: ribosomal protein S12 [K02950]
  GYMC10_5722: 30S ribosomal protein S13 [K02952]
  GYMC10_3444: ribosomal protein S14 [K02954]
  GYMC10_5735: ribosomal protein S14 [K02954]
  GYMC10_4138: ribosomal protein S15 [K02956]
  GYMC10_4230: ribosomal protein S16 [K02959]
  GYMC10_5739: 30S ribosomal protein S17 [K02961]
  GYMC10_6321: ribosomal protein S18 [K02963]
  GYMC10_5744: ribosomal protein S19 [K02965]
  GYMC10_1729: ribosomal protein S20 [K02968]
  GYMC10_1755: ribosomal protein S21 [K02970]
  GYMC10_5725: KOW domain protein [K02875]
  GYMC10_5745: ribosomal protein L2 [K02886]
  GYMC10_5748: 50S ribosomal protein L3 [K02906]
  GYMC10_5747: ribosomal protein L4/L1e [K02926]
  GYMC10_5736: ribosomal protein L5 [K02931]
  GYMC10_5733: ribosomal protein L6 [K02933]
  GYMC10_5755: putative ribosomal protein L7Ae-like protein [K07590]
  GYMC10_6306: ribosomal protein L9 [K02939]
  GYMC10_5760: ribosomal protein L10 [K02864]
  GYMC10_5762: ribosomal protein L11 [K02867]
  GYMC10_5759: ribosomal protein L7/L12 [K02935]
  GYMC10_5717: ribosomal protein L13 [K02871]
  GYMC10_5738: ribosomal protein L14 [K02874]
  GYMC10_5729: ribosomal protein L15 [K02876]
  GYMC10_5741: ribosomal protein L16 [K02878]
  GYMC10_5719: ribosomal protein L17 [K02879]
  GYMC10_5732: ribosomal protein L18 [K02881]
  GYMC10_4222: ribosomal protein L19 [K02884]
  GYMC10_5145: ribosomal protein L20 [K02887]
  GYMC10_1540: ribosomal protein L21 [K02888]
  GYMC10_5743: ribosomal protein L22 [K02890]
  GYMC10_5746: Ribosomal protein L25/L23 [K02892]
  GYMC10_5737: ribosomal protein L24 [K02895]
  GYMC10_1321: ribosomal 5S rRNA E-loop binding protein Ctc/L25/TL5 [K02897]
  GYMC10_1627: ribosomal 5S rRNA E-loop binding protein Ctc/L25/TL5 [K02897]
  GYMC10_1542: ribosomal protein L27 [K02899]
  GYMC10_1959: ribosomal protein L28 [K02902]
  GYMC10_5740: ribosomal protein L29 [K02904]
  GYMC10_5730: ribosomal protein L30 [K02907]
  GYMC10_0131: ribosomal protein L31 [K02909]
  GYMC10_3449: ribosomal protein L31 [K02909]
  GYMC10_4249: ribosomal protein L32 [K02911]
  GYMC10_1977: ribosomal protein L33 [K02913]
  GYMC10_5765: ribosomal protein L33 [K02913]
  GYMC10_6340: ribosomal protein L34 [K02914]
  GYMC10_5146: ribosomal protein L35 [K02916]
  GYMC10_5723: ribosomal protein L36 [K02919]

Name of this pathway: Ribosome - Paenibacillus sp. Y412MC10
KEGG pathway gym03010
Class: Genetic Information Processing > Translation
